Pentose and glucuronate interconversions in an organism or community that the file does not name
Subsystem of Ochrobactrum_SEED_model (davidarturolr/BCOM4102), a genome-scale metabolic model of an organism or community that the file does not name. It holds 5 reactions and 6 genes.
The model file names no subsystems; reactions are grouped by the subsystem or pathway that their identifiers have in BiGG, VMH, KEGG or MetaCyc, so a group may be only a fragment of its pathway.

reaction | equation | compartment | EC | gene rule | PMID
rxn01044_c0: D xylose aldose ketose isomerase | Xylose <-> D-Lyxulose | cytosol_0 | 5.3.1.5 | fig|6666666.757262.peg.607 | -
rxn01124_c0: 2-Dehydro-3-deoxy-D-gluconate:NAD+ 5-oxidoreductase | NAD + 2-keto-3-deoxygluconate <-> NADH + H+ + 2,5-Diketo-3-deoxy-D-gluconate | cytosol_0 | 1.1.1.125, 1.1.1.127 | fig|6666666.757262.peg.2129 or fig|6666666.757262.peg.2129 | -
rxn02321_c0: L-ribulose-5-phosphate 3-epimerase | L-ribulose-5-phosphate <-> L-Xylulose 5-phosphate | cytosol_0 | 5.-.-.-, 5.1.3.1, 5.1.3.22 | fig|6666666.757262.peg.1274 | -
rxn00213_c0: UTP:alpha-D-glucose-1-phosphate uridylyltransferase | UTP + Glucose-1-phosphate -> PPi + UDP-glucose | cytosol_0 | 2.7.7.9 | unknown gene | -
rxn00211_c0: UDP glucose NAD plus 6 oxidoreductase | H2O + 2 NAD + UDP-glucose <-> 2 NADH + 3 H+ + UDPglucuronate | cytosol_0 | 1.1.1.22 | fig|6666666.757262.peg.1871 or fig|6666666.757262.peg.1471 or fig|6666666.757262.peg.888 | -